Lactobacillus plantarum strain CRL 1506 (Tjmoutinho/Lactobacillus): Glycine, serine and threonine metabolism
Organism: Lactiplantibacillus plantarum
21 reactions and 29 genes.
The model file names no subsystems; reactions are grouped by the subsystem or pathway that their identifiers have in BiGG, VMH, KEGG or MetaCyc, so a group may be only a fragment of its pathway.

- ATP + L-Aspartate <=> ADP + 4-Phospho-L-aspartate in the cytosol. ATP:L-aspartate 4-phosphotransferase (EC 2.7.2.4), encoded by (1590_._167_._peg_._1349 or 1590_._167_._peg_._490) or 1590_._167_._peg_._96.
- NADPH + H+ + 4-Phospho-L-aspartate => NADP + Phosphate + L-Aspartate4-semialdehyde in the cytosol. L-Aspartate-4-semialdehyde:NADP+ oxidoreductase (phosphorylating) (EC 1.2.1.11), encoded by 1590_._167_._peg_._2643 or 1590_._167_._peg_._2643.
- NAD + L-Homoserine <=> NADH + H+ + L-Aspartate4-semialdehyde in the cytosol. L-Homoserine:NAD+ oxidoreductase (EC 1.1.1.3), encoded by (1590_._167_._peg_._194 or 1590_._167_._peg_._2670) or (1590_._167_._peg_._194 or 1590_._167_._peg_._2670).
- NADP + L-Homoserine <=> NADPH + H+ + L-Aspartate4-semialdehyde in the cytosol. L-Homoserine:NADP+ oxidoreductase (EC 1.1.1.3), encoded by (1590_._167_._peg_._194 or 1590_._167_._peg_._2670) or (1590_._167_._peg_._194 or 1590_._167_._peg_._2670).
- ATP + Glycerate <=> ADP + H+ + 3-Phosphoglycerate in the cytosol. ATP:(R)-glycerate 3-phosphotransferase (EC 2.7.1.31), encoded by 1590_._167_._peg_._1074.
- NAD + 3-Phosphoglycerate <=> NADH + H+ + 3-Phosphonooxypyruvate in the cytosol. 3-Phospho-D-glycerate:NAD+ 2-oxidoreductase (EC 1.1.1.95), encoded by 1590_._167_._peg_._1815 or 1590_._167_._peg_._2606.
- 2-Oxoglutarate + phosphoserine <=> L-Glutamate + 3-Phosphonooxypyruvate in the cytosol. 3-Phosphoserine:2-oxoglutarate aminotransferase (EC 2.6.1.52), encoded by 1590_._167_._peg_._1816.
- NADP + Glycerate <=> NADPH + H+ + Hydroxypyruvate in the cytosol. D-Glycerate:NADP+ 2-oxidoreductase (EC 1.1.1.79, 1.1.1.81), encoded by 1590_._167_._peg_._1298 or 1590_._167_._peg_._1298.
- NAD + Glycerate <=> NADH + H+ + Hydroxypyruvate in the cytosol. D-Glycerate:NAD+ 2-oxidoreductase (EC 1.1.1.26, 1.1.1.29, 1.1.1.81), encoded by 1590_._167_._peg_._1298 or 1590_._167_._peg_._1298 or 1590_._167_._peg_._1298.
- ATP + L-Homoserine <=> ADP + H+ + O-Phospho-L-homoserine in the cytosol. ATP:L-homoserine O-phosphotransferase (EC 2.7.1.39), encoded by 1590_._167_._peg_._195.
- H2O + O-Phospho-L-homoserine => Phosphate + L-Threonine in the cytosol. O-phospho-L-homoserine phosphate-lyase (adding water;L-threonine-forming) (EC 4.2.3.1, 4.2.99.2), encoded by 1590_._167_._peg_._2578.
- Glycine + L-Arginine <=> Ornithine + Glycocyamine in the cytosol. L-Arginine:glycine amidinotransferase (EC 2.1.4.1), encoded by 1590_._167_._peg_._1904 or 1590_._167_._peg_._2449.
- NADP + Choline <=> NADPH + H+ + Betaine aldehyde in the cytosol. rxn12191 (EC 1.1.1.-, 1.1.1.1), encoded by 1590_._167_._peg_._1480 or 1590_._167_._peg_._1619 or 1590_._167_._peg_._2277 or 1590_._167_._peg_._2357 or 1590_._167_._peg_._2732.
- NAD + Choline <=> NADH + H+ + Betaine aldehyde in the cytosol. choline dehydrogenase (EC 1.1.1.1), encoded by 1590_._167_._peg_._1480 or 1590_._167_._peg_._1619 or 1590_._167_._peg_._2277 or 1590_._167_._peg_._2357 or 1590_._167_._peg_._2732.
- H2O + Cystathionine => NH3 + L-Cysteine + 2-Oxobutyrate in the cytosol. L-cystathionine cysteine-lyase (deaminating; 2-oxobutanoate-forming) (EC 4.4.1.1), encoded by 1590_._167_._peg_._1548.
- L-Serine + H+ + H2S <=> H2O + L-Cysteine in the cytosol. L-serine hydro-lyase (adding hydrogen sulfide, L-cysteine-forming) (EC 4.2.1.22), encoded by 1590_._167_._peg_._1547.
- D-Serine => NH3 + Pyruvate in the cytosol. D-serine ammonia-lyase (EC 4.3.1.18), encoded by 1590_._167_._peg_._2594.
- L-Serine => NH3 + Pyruvate in the cytosol. L-serine ammonia-lyase (EC 4.2.1.13, 4.3.1.17, 4.3.1.19), encoded by 1590_._167_._peg_._71 and 1590_._167_._peg_._72.
- H2O + Glycine + 5-10-Methylenetetrahydrofolate <=> L-Serine + Tetrahydrofolate in the cytosol. 5,10-Methylenetetrahydrofolate:glycine hydroxymethyltransferase (EC 2.1.2.1), encoded by 1590_._167_._peg_._1429.
- L-Serine + Indoleglycerol phosphate => H2O + L-Tryptophan + Glyceraldehyde3-phosphate in the cytosol. L-serine hydro-lyase [adding 1-C-(indol-3-yl)glycerol 3-phosphate; L-tryptophan and glyceraldehyde-3-phosphate-forming] (EC 4.2.1.20), encoded by 1590_._167_._peg_._2363 and 1590_._167_._peg_._2364.
- Tetrahydrofolate + S-Aminomethyldihydrolipoylprotein => NH3 + 5-10-Methylenetetrahydrofolate + Dihydrolipolprotein in the cytosol. S-aminomethyldihydrolipoylprotein:(6S)-tetrahydrofolate aminomethyltransferase (ammonia-forming) (EC 2.1.2.10), encoded by 1590_._167_._peg_._2544.

Genes: 1590_._167_._peg_._71, 1590_._167_._peg_._72, 1590_._167_._peg_._1349, 1590_._167_._peg_._490, 1590_._167_._peg_._96, 1590_._167_._peg_._1074, 1590_._167_._peg_._1429, 1590_._167_._peg_._194, 1590_._167_._peg_._2670, 1590_._167_._peg_._2643, 1590_._167_._peg_._1298, 1590_._167_._peg_._195, 1590_._167_._peg_._1904, 1590_._167_._peg_._2449, 1590_._167_._peg_._1480, 1590_._167_._peg_._1619, 1590_._167_._peg_._2277, 1590_._167_._peg_._2357, 1590_._167_._peg_._2732, 1590_._167_._peg_._2578, 1590_._167_._peg_._1547, 1590_._167_._peg_._1815, 1590_._167_._peg_._2606, 1590_._167_._peg_._2544, 1590_._167_._peg_._1548, 1590_._167_._peg_._2594, 1590_._167_._peg_._2363, 1590_._167_._peg_._2364, 1590_._167_._peg_._1816